Lactobacillus casei strain LC5 (Tjmoutinho/Lactobacillus): Geraniol degradation
Organism: Lacticaseibacillus casei
3 reactions and 1 gene.
The model file names no subsystems; reactions are grouped by the subsystem or pathway that their identifiers have in BiGG, VMH, KEGG or MetaCyc, so a group may be only a fragment of its pathway.

- H2O + NAD + Geranial ⇌ NADH + 2 H+ + Geranic acid in the cytosol. rxn07875 (EC 1.2.1.-, 1.2.1.86), encoded by 1582__SBML_DOTcSBML_DOT__peg_._104.
- H2O + NAD + (R)-(+)-Citronellal ⇌ NADH + 2 H+ + Citronellate in the cytosol. rxn07876 (EC 1.2.1.-), encoded by 1582__SBML_DOTcSBML_DOT__peg_._104.
- H2O + NAD + (S)-(-)-Citronellal ⇌ NADH + 2 H+ + Citronellate in the cytosol. rxn07885 (EC 1.2.1.-), encoded by 1582__SBML_DOTcSBML_DOT__peg_._104.